One subsystem of Ochrobactrum_A_rhizosphaerae_MAG_02__testmultiplegenomes.RAST.fbamodel (TheMEMOLab/SalmonMicrobialGenomeAtlas_SMGA), a genome-scale metabolic model of an organism or community that the file does not name: 7 reactions and 6 genes.
The model file names no subsystems; reactions are grouped by the subsystem or pathway that their identifiers have in BiGG, VMH, KEGG or MetaCyc, so a group may be only a fragment of its pathway.

1. 3 oxo glutaryl acp methyl ester synthase
   Malonyl-acyl-carrierprotein- + Malonyl-acp-methyl-ester <-> CO2 + ACP + 3-Ketoglutaryl-ACP-methyl-ester  (cytosol_0)
   Genes: Ochrobactrum_A_rhizosphaerae_MAG_02__testmultiplegenomes.RAST.CDS.4 or Ochrobactrum_A_rhizosphaerae_MAG_02__testmultiplegenomes.RAST.CDS.1521

2. 3-oxo-glutaryl-[acp] methyl ester reductase, EC 1.1.1.100
   NADPH + H+ + 3-Ketoglutaryl-ACP-methyl-ester <-> NADP + 3-Hydroxyglutaryl-ACP-methyl-ester  (cytosol_0)
   Genes: Ochrobactrum_A_rhizosphaerae_MAG_02__testmultiplegenomes.RAST.CDS.1523

3. RXN-11477, EC 4.2.1.59
   3-Hydroxyglutaryl-ACP-methyl-ester -> H2O + Enoylglutaryl-ACP-methyl-esters  (cytosol_0)
   Genes: Ochrobactrum_A_rhizosphaerae_MAG_02__testmultiplegenomes.RAST.CDS.1243

4. RXN-11478, EC 1.3.1.10
   NADPH + H+ + Enoylglutaryl-ACP-methyl-esters <-> NADP + Glutaryl-ACP-methyl-esters  (cytosol_0)
   Genes: Ochrobactrum_A_rhizosphaerae_MAG_02__testmultiplegenomes.RAST.CDS.5 or Ochrobactrum_A_rhizosphaerae_MAG_02__testmultiplegenomes.RAST.CDS.3755

5. RXN-11479, EC 2.3.1.41
   Malonyl-acyl-carrierprotein- + Glutaryl-ACP-methyl-esters -> CO2 + ACP + 3-Ketopimeloyl-ACP-methyl-esters  (cytosol_0)
   Genes: Ochrobactrum_A_rhizosphaerae_MAG_02__testmultiplegenomes.RAST.CDS.4

6. 3-oxo-pimeloyl-[acp] methyl ester reductase, EC 1.1.1.100
   NADPH + H+ + 3-Ketopimeloyl-ACP-methyl-esters <-> NADP + 3-hydroxypimeloyl-ACP-methyl-esters  (cytosol_0)
   Genes: Ochrobactrum_A_rhizosphaerae_MAG_02__testmultiplegenomes.RAST.CDS.1523

7. RXN-11481, EC 4.2.1.59
   3-hydroxypimeloyl-ACP-methyl-esters -> H2O + Enoylpimeloyl-ACP-methyl-esters  (cytosol_0)
   Genes: Ochrobactrum_A_rhizosphaerae_MAG_02__testmultiplegenomes.RAST.CDS.1243

Genes: Ochrobactrum_A_rhizosphaerae_MAG_02__testmultiplegenomes.RAST.CDS.1523, Ochrobactrum_A_rhizosphaerae_MAG_02__testmultiplegenomes.RAST.CDS.1243, Ochrobactrum_A_rhizosphaerae_MAG_02__testmultiplegenomes.RAST.CDS.5, Ochrobactrum_A_rhizosphaerae_MAG_02__testmultiplegenomes.RAST.CDS.3755, Ochrobactrum_A_rhizosphaerae_MAG_02__testmultiplegenomes.RAST.CDS.4, Ochrobactrum_A_rhizosphaerae_MAG_02__testmultiplegenomes.RAST.CDS.1521

Subsystem: biotin biosynthesis I